Exchange and demand reactions in Escherichia coli str. K-12 substr. MG1655
Subsystem of OGlycModel (HelgeMonsson/MasterThesis), a genome-scale metabolic model of Escherichia coli str. K-12 substr. MG1655. It holds 331 reactions.

Boundary reactions, extracellular space, leaves the system: (R)-Propane-1,2-diol; (S)-Propane-1,2-diol; 1,4-alpha-D-glucan; 1,5-Diaminopentane; 2',3'-Cyclic AMP; 2',3'-Cyclic CMP; 2',3'-Cyclic GMP; 2',3'-Cyclic UMP; 2,3-diaminopropionate; Meso-2,6-Diaminoheptanedioate; 2-Dehydro-3-deoxy-D-gluconate; 2 Deoxy D glucose; 3,4-Dihydroxyphenylacetaldehyde; 3 AMP; 3 CMP; Guanosine 3 phosphate; 3-hydroxycinnamic acid; 3-Hydroxypropanoate; 3-(3-hydroxy-phenyl)propionate; 3 UMP; 4-Aminobutanoate; 4-aminobenzoyl-glutamate; 4-Hydroxyphenylacetaldehyde; 5-Dehydro-D-gluconate; 5-Methylthio-D-ribose; L-alanine-D-glutamate-meso-2,6-diaminoheptanedioate-D-alanine; L-alanine-D-glutamate-meso-2,6-diaminoheptanedioate; L-alanine-D-glutamate; L-alanine-L-glutamate; Acetate; Acetoacetate; Acetaldehyde; N-Acetyl-D-galactosamine 1-phosphate; N-Acetyl-D-galactosamine; N-Acetyl-D-glucosamine 1-phosphate; N-Acetyl-D-glucosamine; N-Acetyl-D-mannosamine; N-Acetylmuramate; N-Acetylneuraminate; O-Acetyl-L-serine; Adenine; Adenosine; Adenosylcobalamin; Silver; Agmatine; 2-Oxoglutarate; Beta-Alanine; D-Alanine; L-Alanine; D-Alanyl-D-alanine; D-Allose; Allantoin; AMP; N-Acetyl-D-glucosamine(anhydrous)N-Acetylmuramic acid; L-Arabinose; Arbutin; Aerobactin minus Fe3; Aerobactin; L-Arginine; L-Ascorbate; L-Asparagine; Arsenite; L-Aspartate; Biotin; Butyrate (n-C4:0); Butanesulfonate; Cobinamide; Cob(I)alamin; Cadmium; Cellobiose; Cys Gly; Methane; Choline; N,N'-diacetylchitobiose; Citrate; Chloramphenicol; CMP; Coprogen; Coprogen unloaded (no Fe(III)); D-Carnitine; L-Carnitine; Cesium ion; Cytosine; Cu+; Hydrogen cyanide; Cyanate; D-Cysteine; L-Cysteine; Cytidine; Deoxyadenosine; DAMP; Decanoate (n-C10:0); DCMP; Deoxycytidine; Dodecanoate (n-C12:0); DGMP; Deoxyguanosine; Dihydroxyacetone; 2,3-Dihydroxypropane-1-sulfonate; DIMP C10H12N4O7P; Deoxyinosine; Dimethyl sulfide; Dimethyl sulfoxide; Dopamine; Doxorubicin; DTMP; DUMP; Deoxyuridine; D-Xylonate; (enterobacterial common antigen)x4 core oligosaccharide lipid A; Phosphoethanolamine KDO(2)-lipid (A); Enterochelin; Ethanolamine; Ethanesulfonate; Ethanol; D-Fructose 6-phosphate; Flavin adenine dinucleotide oxidized; Formaldehyde; Fe(III)dicitrate; Ferric 2,3-dihydroxybenzoylserine; Fe(III)hydroxamate; Fe(III)hydoxamate, unloaded; Ferrichrome; Ferrichrome minus Fe(III); Fe-enterobactin; Generic ferrioxamine-Fe-III; Ferroxamine minus Fe(3); FMN; Formate; D-Fructose; Fructoselysine; D-Fructuronate; L-Fucose; Fumarate; Fusidic acid; D-Glucose 1-phosphate; Sn-Glycero-3-phosphocholine; Sn-Glycero-3-phosphoethanolamine; Glycerophosphoglycerol; Sn-Glycero-3-phospho-1-inositol; Glycerophosphoserine; D-Glucose 6-phosphate; Alpha-D-Galactose 1-phosphate; Beta D-Galactose; D-Galactose; D-Galactarate; D-Galactonate; L-Galactonate; Galactitol; D-Galacturonate.

Boundary reactions, extracellular space, leaves the system: D-Glucosamine 6-phosphate; D-Glucosamine; Gamma-butyrobetaine; GDP; D-Glucose; D-Gluconate; D-Glucarate; D-Glucuronate 1-phosphate; D-Glucuronate; L-Glutamine; L-Glutamate; Glycine; D-Glyceraldehyde; Glycine betaine; Glycerol 2-phosphate; Glycerol 3-phosphate; (R)-Glycerate; Glycolate; GMP; Guanosine; Oxidized glutathione; Reduced glutathione; GTP; Guanine; Hydrogen; Hydrogen peroxide; Hydrogen sulfide; Hepta-acylated core oligosaccharide lipid A (E. coli); Hepta-acylated KDO(2)-lipid (A); Hexadecanoate (n-C16:0); Hexadecenoate (n-C16:1); Mercury charged 2; L-Histidine; L-Homoserine; Hexanoate (n-C6:0); Hypoxanthine; L-Idonate; L-Isoleucine; IMP; Indole; Myo-Inositol; Inosine; Isethionic acid; D-Lactate; L-Lactate; Lactose; L-Leucine; Lipoate; L-Lysine; L-Lyxose; D-Malate; L-Malate; Maltose; Maltohexaose; Maltopentaose; Maltotriose; Maltotetraose; D-Mannose 6-phosphate; D-Mannose; 2(alpha-D-Mannosyl)-D-glycerate; Melibiose; Methanol; Methylphosphonic acid; D-Methionine; L-Methionine; 1-O-methyl-Beta-D-glucuronate; L-methionine-R-sulfoxide; L-Methionine Sulfoxide; Minocycline; Myo-Inositol hexakisphosphate; S-Methyl-L-methionine; D-Mannitol; Methanesulfonate; (2R,4S)-2-methyl-2,3,3,4-tetrahydroxytetrahydrofuran; Nitrous oxide; Nicotinate; NMN; Nitrite; Nitrate; Nitric oxide; Novobiocin; Superoxide anion; Octadecanoate (n-C18:0); Octadecenoate (n-C18:1); Octanoate (n-C8:0); Ornithine; Orotate; Phenylacetaldehyde; Phenethylamine; L-Phenylalanine; Protoheme; (R)-Pantothenate; Propionate (n-C3:0); Propanal; Phenylpropanoate; Phosphonate; L-Proline; L-Prolinylglycine; Psicoselysine; O-Phospho-L-serine; Putrescine; Pyridoxamine; Pyridoxal; Pyridoxine; Pyruvate; Quinate; Alpha-D-Ribose 5-phosphate; Rifampin; D-Ribose; L-Rhamnose; D-Sorbitol; D-Serine; L-Serine; Shikimate; Sulfur dioxide; Sulfite; Spermidine; Sulphoquinovose; Succinate; Sucrose; Sulfoacetate; D-tartrate; L-tartrate; Taurine; Thiocyanate; Thiamin; L-Threonine; L-Threonine O-3-phosphate; Thymine; Thymidine; Trimethylamine; Trimethylamine N-oxide; Trehalose; L-Tryptophan; Thiosulfate; Tetradecanoate (n-C14:0); Tetradecenoate (n-C14:1); Tetracycline; Tyramine; L-Tyrosine; Phosphotyrosine; UDP-N-acetyl-D-glucosamine; UDP-N-acetyl-D-galactosamine; UDPglucose; UDPgalactose; UDP-D-glucuronate; UMP; Uracil; Urate; Urea.

Boundary reactions, extracellular space, leaves the system: Uridine; L-Valine; Xanthine; Xanthosine 5'-phosphate; Xanthosine; D-Xylose; L-Xylulose.

Boundary reactions, extracellular space, both ways: Calcium; Chloride; CO2; Co2+; Copper; Fe2+; Fe3+; Glycerol; H2O; H+; Potassium; Magnesium; Manganese; Molybdate; Sodium; Ammonium; Nickel; O2; Phosphate; Selenate; Selenite; Sulfate; Tungstate; Zinc.